One subsystem of EMBL GEMs Clostridium disporicum 2789STDY5834856, a genome-scale metabolic model of Clostridium disporicum 2789STDY5834856: 14 reactions and 10 genes.
The model file names no subsystems; reactions are grouped by the subsystem or pathway that their identifiers have in BiGG, VMH, KEGG or MetaCyc, so a group may be only a fragment of its pathway.

1. Acetylornithine transaminase, EC 2.6.1.11
   N2-Acetyl-L-ornithine + 2-Oxoglutarate <=> N-Acetyl-L-glutamate 5-semialdehyde + L-Glutamate  (cytosol)
   Genes: WP_055264921.1

2. Glutamate 5-kinase, EC 2.7.2.11
   ATP + L-Glutamate => ADP + L-Glutamate 5-phosphate  (cytosol)
   Genes: WP_055265200.1

3. Glutamate-5-semialdehyde dehydrogenase, EC 1.2.1.41
   L-Glutamate 5-phosphate + H+ + NADPH => L-Glutamate 5-semialdehyde + NADP+ + Phosphate  (cytosol)
   Genes: WP_055265198.1

4. L-glutamate 5-semialdehyde dehydratase (spontaneous)
   L-Glutamate 5-semialdehyde => 1-Pyrroline-5-carboxylate + H+ + H2O  (cytosol)
   Genes: none (spontaneous)

5. Pyrroline-5-carboxylate reductase, EC 1.5.1.2
   1-Pyrroline-5-carboxylate + 2 H+ + NADPH => NADP+ + L-Proline  (cytosol)
   Genes: WP_055264280.1

6. Pyrroline-5-carboxylate reductase(nadh), EC 1.5.99.8
   1-Pyrroline-5-carboxylate + 2 H+ + NADH => NAD+ + L-Proline  (cytosol)
   Genes: WP_055264280.1

7. Arginine decarboxylase, EC 4.1.1.19
   L-Arginine + H+ => Agmatine + CO2  (cytosol)
   Genes: WP_055263665.1

8. Agmatinase, EC 3.5.3.11
   Agmatine + H2O => Putrescine + Urea  (cytosol)

9. Carbamoyl-phosphate synthase (glutamine-hydrolysing), EC 6.3.5.5
   2 ATP + L-Glutamine + H2O + Bicarbonate => 2 ADP + Carbamoyl phosphate + L-Glutamate + 2 H+ + Phosphate  (cytosol)
   Genes: WP_055267717.1 and WP_055267785.1

10. Ornithine carbamoyltransferase, EC 2.1.3.3
   Carbamoyl phosphate + Ornithine <=> L-Citrulline + H+ + Phosphate  (cytosol)
   Genes: WP_055263403.1

11. Ornithine Decarboxylase, EC 4.1.1.17
   H+ + Ornithine => CO2 + Putrescine  (cytosol)
   Genes: WP_055263665.1 or WP_055267840.1

12. Ornithine transaminase, EC 2.6.1.13
   2-Oxoglutarate + Ornithine => L-Glutamate + L-Glutamate 5-semialdehyde  (cytosol)
   Genes: WP_055264921.1

13. Succinate-semialdehyde dehydrogenase (NAD), EC 1.2.1.24
   H2O + NAD+ + Succinic semialdehyde => 2 H+ + NADH + Succinate  (cytosol)
   Genes: WP_055266991.1

14. Succinate-semialdehyde dehydrogenase (NADP), EC 1.2.1.79
   H2O + NADP+ + Succinic semialdehyde => 2 H+ + NADPH + Succinate  (cytosol)
   Genes: WP_055266991.1

Subsystem: Arginine and proline metabolism